One subsystem of pairedModel_1A01_Kbase.sbml_3B05_Kbase (ashi198/FBA_analysis), a genome-scale metabolic model of an organism or community that the file does not name: 2 reactions.
The model file names no subsystems; reactions are grouped by the subsystem or pathway that their identifiers have in BiGG, VMH, KEGG or MetaCyc, so a group may be only a fragment of its pathway.

Boundary reactions, cytosol_0, leaves the system: Biomass; Biomass.

Subsystem: Demand